Starch and sucrose metabolism - Erythrobacter sp. KY5
KEGG pathway erk00500
Organism: Erythrobacter sp. KY5 (Prokaryotes > Bacteria > Alphaproteobacteria > Erythrobacter)
Genes are placed on KEGG's reference pathway by orthology. The organism may not use every step.
Only part of this genome's gene assignments is listed here.
Class: Metabolism > Carbohydrate metabolism

Reactions
- D-Glucose 1-phosphate => UDP-glucose. UTP + D-Glucose 1-phosphate <=> Diphosphate + UDP-glucose (R00289, EC 2.7.7.9). Catalysed by UTP--glucose-1-phosphate uridylyltransferase: CD351_02840.
- UDP-glucose => Amylose. UDP-glucose + Amylose <=> UDP + Amylose (R00292, EC 2.4.1.11). Catalysed by glycogen synthase: CD351_02970.
- D-Glucose => D-Glucose 6-phosphate. ATP + D-Glucose <=> ADP + D-Glucose 6-phosphate (R00299, EC 2.7.1.2). Catalysed by glucokinase: CD351_05190.
- D-Glucose 6-phosphate <=> D-Fructose 6-phosphate (R00771, EC 5.3.1.9). Catalysed by glucose-6-phosphate isomerase: CD351_08705.
- UDP-glucose + D-Glucose 6-phosphate => alpha,alpha'-Trehalose 6-phosphate. UDP-glucose + alpha-D-Glucose 6-phosphate <=> UDP + alpha,alpha'-Trehalose 6-phosphate (R02737, EC 2.4.1.15). Catalysed by trehalose 6-phosphate synthase: CD351_08560.
- alpha,alpha'-Trehalose 6-phosphate => alpha,alpha-Trehalose. alpha,alpha'-Trehalose 6-phosphate + H2O <=> alpha,alpha-Trehalose + Orthophosphate (R02778, EC 3.1.3.12). Catalysed by trehalose 6-phosphate phosphatase: otsB (CD351_08550).
- Cellobiose => D-Glucose. Cellobiose + H2O <=> 2 D-Glucose (R00306, EC 3.2.1.21). Catalysed by beta-glucosidase: CD351_04840, CD351_08320, CD351_14270.
- Cellodextrin => Cellobiose + D-Glucose. Cellodextrin + (n-2) H2O <=> (n-2) D-Glucose + Cellobiose (R02887, EC 3.2.1.21). Catalysed by beta-glucosidase: CD351_04840, CD351_08320, CD351_14270.
- Maltose => D-Glucose. Maltose + H2O <=> 2 D-Glucose (R00028, EC 3.2.1.20). Catalysed by alpha-glucosidase: CD351_14215, CD351_14235.
- Sucrose => D-Glucose + D-Fructose. Sucrose + H2O <=> D-Fructose + D-Glucose (R00801, EC 3.2.1.20). Catalysed by alpha-glucosidase: CD351_14215, CD351_14235.
- beta-D-Glucoside => D-Glucose. beta-D-Glucoside + H2O <=> D-Glucose + ROH (R03527, EC 3.2.1.21). Catalysed by beta-glucosidase: CD351_04840, CD351_08320, CD351_14270.
